Cofactor and Prosthetic Group Biosynthesis in Bradyrhizobium sp.
Subsystem of KBase model GCF_900011245.1, a genome-scale metabolic model of Bradyrhizobium sp.. It holds 5 reactions and 8 genes.
The model file names no subsystems; reactions are grouped by the subsystem or pathway that their identifiers have in BiGG, VMH, KEGG or MetaCyc, so a group may be only a fragment of its pathway.

1. 2C-methyl-D-erythritol 2,4 cyclodiphosphate dehydratase (rxn05293_c0)
   NADH + H+ + 2-C-methyl-D-erythritol2-4-cyclodiphosphate → H2O + NAD + 1-Hydroxy-2-methyl-2-butenyl 4-diphosphate  (cytosol)
   Genes: BN2626_RS35155

2. thiazole phosphate synthesis (rxn09310_c0)
   ATP + L-Tyrosine + L-Cysteine + 1-deoxy-D-xylulose5-phosphate → H2O + CO2 + PPi + AMP + L-Alanine + 2 H+ + 4-Methyl-5--2-phosphoethyl-thiazole + 4-Hydroxy-benzylalcohol  (cytosol)
   Genes: BN2626_RS24250 and BN2626_RS33035 and BN2626_RS05375 and BN2626_RS03530 and BN2626_RS24255

3. Biotin sulfoxide reductase (rxn08178_c0)
   NADH + H+ + d-biotin d-sulfoxide ⇌ H2O + NAD + BIOT  (cytosol)
   Genes: BN2626_RS25795

4. Cobalt-precorrin-2 C(20)-methyltransferase (rxn04046_c0), EC 2.1.1.151
   S-Adenosyl-L-methionine + 2 H+ + Cobalt-precorrin 2 ⇌ S-Adenosyl-homocysteine + Cobalt-precorrin 3  (cytosol)
   Genes: BN2626_RS06905

5. S-adenosylmethione:2-demethylmenaquinone methyltransferase (rxn10094_c0)
   S-Adenosyl-L-methionine + 2-Demethylmenaquinone 8 → S-Adenosyl-homocysteine + H+ + Menaquinone 8  (cytosol)

Genes: BN2626_RS35155, BN2626_RS24250, BN2626_RS33035, BN2626_RS05375, BN2626_RS03530, BN2626_RS24255, BN2626_RS25795, BN2626_RS06905